Lactobacillus ozensis DSM 23829 = JCM 17196 (Tjmoutinho/Lactobacillus), a genome-scale metabolic model of Apilactobacillus ozensis DSM 23829 = JCM 17196: subsystems with one or two reactions
The model file names no subsystems; reactions are grouped by the subsystem or pathway that their identifiers have in BiGG, VMH, KEGG or MetaCyc, so a group may be only a fragment of its pathway.

Limonene and pinene degradation
1. trans-2-Methyl-5-isopropylhexa-2,5-dienal dehydrogenase, EC 1.2.1.-
   H2O + NAD + trans-2-Methyl-5-isopropylhexa-2,5-dienal <-> NADH + 2 H+ + trans-2-Methyl-5-isopropylhexa-2,5-dienoic acid  (cytosol)
   Genes: 1423781_._3_._peg_._591
2. cis-2-Methyl-5-isopropylhexa-2,5-dienal dehydrogenase, EC 1.2.1.-
   H2O + NAD + cis-2-Methyl-5-isopropylhexa-2,5-dienal <-> NADH + 2 H+ + cis-2-Methyl-5-isopropylhexa-2,5-dienoic acid  (cytosol)
   Genes: 1423781_._3_._peg_._591

Methane metabolism
1. ATP:D-fructose-6-phosphate 1-phosphotransferase, EC 2.7.1.11
   ATP + D-fructose-6-phosphate <-> ADP + H+ + D-fructose-1,6-bisphosphate  (cytosol)
   Genes: 1423781_._3_._peg_._1474 or 1423781_._3_._peg_._1475 or 1423781_._3_._peg_._918 or 1423781_._3_._peg_._919 or 1423781_._3_._peg_._920

(aminomethyl)phosphonate degradation
1. diphosphate phosphohydrolase, EC 3.6.1.1
   H2O + PPi -> 2 Phosphate + H+  (cytosol)
   Genes: 1423781_._3_._peg_._8

Phosphonate and phosphinate metabolism
1. CTP:ethanolamine-phosphate cytidylyltransferase, EC 2.7.7.14
   CTP + Ciliatine <-> PPi + H+ + CMPciliatine  (cytosol)
   Genes: 1423781_._3_._peg_._502

Taurine and hypotaurine metabolism
1. ATP:acetate phosphotransferase, EC 2.7.2.1, 2.7.2.15
   ATP + Acetate <-> ADP + Acetylphosphate  (cytosol)
   Genes: 1423781_._3_._peg_._1804
2. acetyl-CoA:phosphate acetyltransferase, EC 2.3.1.8
   Phosphate + Acetyl-CoA <-> CoA + Acetylphosphate  (cytosol)
   Genes: 1423781_._3_._peg_._1097 or 1423781_._3_._peg_._1098

Phenylalanine metabolism
1. acetaldehyde:NAD+ oxidoreductase (CoA-acetylating), EC 1.2.1.10
   NAD + CoA + Acetaldehyde <-> NADH + Acetyl-CoA + H+  (cytosol)
   Genes: 1423781_._3_._peg_._2150 or 1423781_._3_._peg_._2406 or 1423781_._3_._peg_._2407 or 1423781_._3_._peg_._2408

Fatty Acid Degradation
1. Acetyl-CoA:acetyl-CoA C-acetyltransferase, EC 2.3.1.9
   2 Acetyl-CoA <-> CoA + Acetoacetyl-CoA  (cytosol)
   Genes: (1423781_._3_._peg_._2159 or 1423781_._3_._peg_._2161) or (1423781_._3_._peg_._2159 or 1423781_._3_._peg_._2161)
2. primary_alcohol:NAD+ oxidoreductase, EC 1.1.1.1, 1.1.1.71
   NAD + 1-Alcohol <-> NADH + H+ + RCHO  (cytosol)
   Genes: 1423781_._3_._peg_._1905 or 1423781_._3_._peg_._2150 or 1423781_._3_._peg_._2406 or 1423781_._3_._peg_._2407 or 1423781_._3_._peg_._2408 or 1423781_._3_._peg_._493

poly(ribitol phosphate) wall teichoic acid biosynthesis I (B. subtilis)
1. UDP-N-acetyl-D-mannosamine:N-acetyl-beta-D-glucosaminyldiphosphoundecaprenol beta-1,4-N-acetylmannosaminyltransferase, EC 2.4.1.187
   UDP-N-acetyl-D-mannosamine + Undecaprenyl diphospho N-acetyl-glucosamine <-> UDP + N-Acetyl-beta-D-mannosaminyl-1,4-N-acetyl-D- glucosaminyldiphosphoundecaprenol  (cytosol)
   Genes: 1423781_._3_._peg_._1405

Steroid biosynthesis
1. rxn07312, EC 2.1.1.41
   S-Adenosyl-L-methionine + Cycloartenol <-> S-Adenosyl-homocysteine + H+ + 24-Methylenecycloartanol  (cytosol)
   Genes: 1423781_._3_._peg_._41 or 1423781_._3_._peg_._42
2. S-Adenosyl-L-methionine:zymosterol C-methyltransferase, EC 2.1.1.41
   S-Adenosyl-L-methionine + Zymosterol <-> S-Adenosyl-homocysteine + H+ + Fecosterol  (cytosol)
   Genes: 1423781_._3_._peg_._41 or 1423781_._3_._peg_._42

Sphingolipid metabolism
1. Sphingomyelin cholinephosphohydrolase, EC 3.1.4.12
   H2O + Sphingomyelin <-> H+ + Ceramide + Phosphocholine  (cytosol)
   Genes: 1423781_._3_._peg_._810 or 1423781_._3_._peg_._811

fructan biosynthesis
1. sucrose:sucrose 1'-beta-D-fructosyltransferase, EC 2.4.1.99
   2 Sucrose <-> D-Glucose + 1F-beta-D-Fructosylsucrose  (cytosol)
   Genes: 1423781_._3_._peg_._1403 or 1423781_._3_._peg_._1404

glycerol degradation I
1. glycerol transport in/out via diffusion reversible
   Glycerol [cytosol] <-> Glycerol [extracellular]
   Genes: 1423781_._3_._peg_._1900

citrate lyase activation
1. ATP:3'-dephospho-CoA 5-triphosphoribosyltransferase, EC 2.4.2.52, 2.7.8.25
   ATP + Dephospho-CoA <-> Adenine + 2'-(5''-triphosphoribosyl)-3'-dephospho-CoA  (cytosol)
   Genes: 1423781_._3_._peg_._272 or 1423781_._3_._peg_._273

Clavulanic acid biosynthesis
1. rxn03762, EC 2.5.1.66
   L-Arginine + Glyceraldehyde3-phosphate <-> Phosphate + H+ + L-N2-(2-Carboxyethyl)arginine  (cytosol)
   Genes: 1423781_._3_._peg_._1987 or 1423781_._3_._peg_._261

Riboflavin metabolism
1. ATP:riboflavin 5'-phosphotransferase, EC 2.7.1.26
   ATP + Riboflavin <-> ADP + FMN + H+  (cytosol)
   Genes: 1423781_._3_._peg_._162 and 1423781_._3_._peg_._162
2. ATP:FMN adenylyltransferase, EC 2.7.7.2
   ATP + FMN -> PPi + FAD  (cytosol)
   Genes: 1423781_._3_._peg_._162 and 1423781_._3_._peg_._162

Synthesis and degradation of ketone bodies
1. acetyl-CoA:acetoacetyl-CoA C-acetyltransferase (thioester-hydrolysing, carboxymethyl-forming), EC 2.3.3.10, 4.1.3.5
   H2O + Acetyl-CoA + Acetoacetyl-CoA -> CoA + H+ + HMG-CoA  (cytosol)
   Genes: 1423781_._3_._peg_._216 or 1423781_._3_._peg_._217

Ether lipid metabolism
1. rxn07261, EC 2.7.8.1
   CMP + 2 H+ + Plasmenylethanolamine <-> CDPethanolamine + 1-Alkenyl-2-acylglycerol  (cytosol)
   Genes: 1423781_._3_._peg_._1767 or 1423781_._3_._peg_._1768
2. CDPethanolamine:1-alkyl-2-acylglycerol ethanolaminephosphotransferase, EC 2.7.8.1
   CDPethanolamine + 1-Alkyl-2-acylglycerol <-> CMP + 2 H+ + 1-Alkyl-2-acylglycerophosphoethanolamine  (cytosol)
   Genes: 1423781_._3_._peg_._1767 or 1423781_._3_._peg_._1768

superpathway of chorismate metabolism
1. GTP 7,8-8,9-dihydrolase, EC 3.5.4.16
   H2O + GTP -> Formate + H+ + 7,8-Dihydroneopterin 3'-triphosphate  (cytosol)
   Genes: 1423781_._3_._peg_._1277 or 1423781_._3_._peg_._1278
2. 1,4-dihydroxy-2-naphthoate octaprenyltransferase, EC 2.5.1.74
   1-4-Dihydroxy-2-naphthoate + Farnesylfarnesylgeraniol -> CO2 + PPi + 2-Demethylmenaquinol 8  (cytosol)

Polycyclic aromatic hydrocarbon degradation
1. rxn03921, EC 1.2.1.-
   H2O + NAD + 1-Hydroxy-2-naphthaldehyde <-> NADH + 2 H+ + 1-Hydroxy-2-naphthoate  (cytosol)
   Genes: 1423781_._3_._peg_._591
2. 2-formylbenzoate:NAD+ oxidoreductase, EC 1.2.1.78
   H2O + NAD + o-Formylbenzoic acid <-> NADH + 2 H+ + Phthalate  (cytosol)
   Genes: 1423781_._3_._peg_._591

Lysine degradation
1. 6-Amino-2-oxohexanoate cyclation
   2-Oxo-6-aminocaproate -> H2O + H+ + delta1-Piperideine-2-carboxylate  (cytosol)
2. N2-(D-1-carboxylethyl)-L-lysine:NADP+ oxidoreductase (L-lysine-forming), EC 1.5.1.16
   H2O + NADP + Lysopine <-> NADPH + Pyruvate + L-Lysine + H+  (cytosol)
   Genes: 1423781_._3_._peg_._1408

Chloroalkane and chloroalkene degradation
1. trans-3-Chloro-2-propene-1-ol:NAD+ oxidoreductase, EC 1.1.1.1
   NAD + trans-3-Chloro-2-propene-1-ol <-> NADH + H+ + 3-Chloroallyl aldehyde  (cytosol)
   Genes: 1423781_._3_._peg_._1905 or 1423781_._3_._peg_._2150 or 1423781_._3_._peg_._2406 or 1423781_._3_._peg_._2407 or 1423781_._3_._peg_._2408 or 1423781_._3_._peg_._493
2. cis-3-Chloro-2-propene-1-ol:NAD+ oxidoreductase, EC 1.1.1.1
   NAD + cis-3-Chloro-2-propene-1-ol <-> NADH + H+ + cis-3-Chloroallyl aldehyde  (cytosol)
   Genes: 1423781_._3_._peg_._1905 or 1423781_._3_._peg_._2150 or 1423781_._3_._peg_._2406 or 1423781_._3_._peg_._2407 or 1423781_._3_._peg_._2408 or 1423781_._3_._peg_._493

Flavone and flavonol biosynthesis
1. S-Adenosyl-L-methionine:5,7,4'-trihydroxyflavone 4'-O-methyltransferase, EC 2.1.1.75
   S-Adenosyl-L-methionine + Apigenin <-> S-Adenosyl-homocysteine + H+ + Acacetin  (cytosol)
   Genes: 1423781_._3_._peg_._2181 or 1423781_._3_._peg_._2182 or 1423781_._3_._peg_._2183

Streptomycin biosynthesis
1. ATP:streptomycin 6-phosphotransferase, EC 2.7.1.72
   ATP + Streptomycin <-> ADP + Streptomycin 6-phosphate  (cytosol)
   Genes: 1423781_._3_._peg_._1474 or 1423781_._3_._peg_._1475 or 1423781_._3_._peg_._918 or 1423781_._3_._peg_._919 or 1423781_._3_._peg_._920
2. ATP:D-glucose 6-phosphotransferase, EC 2.7.1.1, 2.7.1.2
   ATP + D-Glucose <-> ADP + H+ + D-glucose-6-phosphate  (cytosol)
   Genes: 1423781_._3_._peg_._457

rubber biosynthesis
1. Farnesyl diphosphate:Isopentenyl diphosphate farnesyl cistransferase, EC 2.5.1.-
   Isopentenyldiphosphate + Farnesyldiphosphate -> PPi + H+ + trans,trans,cis-Geranylgeranyl diphosphate  (cytosol)
   Genes: 1423781_._3_._peg_._190 or 1423781_._3_._peg_._191 or 1423781_._3_._peg_._192

Nitrogen metabolism
1. nitrite:NADP+ oxidoreductase, EC 1.7.1.2, 1.7.1.3
   H2O + NADP + Nitrite <-> NADPH + H+ + Nitrate  (cytosol)
   Genes: 1423781_._3_._peg_._2211 or 1423781_._3_._peg_._2212

sophoraflavanone G biosynthesis
1. dimethylallyl-diphosphate:leachianone-G 2''-dimethylallyltransferase, EC 2.5.1.71
   DMAPP + Leachianone G <-> PPi + H+ + Sophoraflavanone G  (cytosol)
   Genes: 1423781_._3_._peg_._453 or 1423781_._3_._peg_._454

heterolactic fermentation
1. rxn11040, EC 1.1.1.343, 1.1.1.44
   NAD + 6-Phospho-D-gluconate <-> NADH + CO2 + D-Ribulose5-phosphate  (cytosol)
   Genes: 1423781_._3_._peg_._2368

Tryptophan metabolism
1. rxn03366, EC 1.2.1.-
   H2O + NADP + 5-(2'-Formylethyl)-4,6-dihydroxypicolinate <-> NADPH + 2 H+ + 5-(2'-Carboxyethyl)-4,6-dihydroxypicolinate  (cytosol)
   Genes: 1423781_._3_._peg_._591
2. rxn03365, EC 1.2.1.-
   H2O + NAD + 5-(2'-Formylethyl)-4,6-dihydroxypicolinate <-> NADH + 2 H+ + 5-(2'-Carboxyethyl)-4,6-dihydroxypicolinate  (cytosol)
   Genes: 1423781_._3_._peg_._591

ATP biosynthesis
1. F(1)-ATPase, EC 3.6.3.14, 7.1.2.2
   ADP [cytosol] + Phosphate [cytosol] + 4 H+ [extracellular] <-> H2O [cytosol] + ATP [cytosol] + 3 H+ [cytosol]
   Genes: (1423781_._3_._peg_._265 or 1423781_._3_._peg_._266) and 1423781_._3_._peg_._263 and 1423781_._3_._peg_._264 and 1423781_._3_._peg_._267

Carbon fixation in photosynthetic organisms
1. D-fructose-6-phosphate D-erythrose-4-phosphate-lyase (adding phosphate; acetyl-phosphate-forming), EC 4.1.2.22
   Phosphate + D-fructose-6-phosphate -> H2O + Acetylphosphate + D-Erythrose4-phosphate  (cytosol)
   Genes: 1423781_._3_._peg_._829 or 1423781_._3_._peg_._830

D-Alanine metabolism
1. alanine racemase, EC 5.1.1.1
   L-Alanine <-> D-Alanine  (cytosol)
   Genes: (1423781_._3_._peg_._1978 or 1423781_._3_._peg_._1979) or (1423781_._3_._peg_._1512 or 1423781_._3_._peg_._1513)
2. D-AlanineD-Alanine ligase (ADP-forming), EC 6.3.2.4
   ATP + 2 D-Alanine -> ADP + Phosphate + H+ + Ala-Ala  (cytosol)

Lipopolysaccharide biosynthesis
1. CTP:3-deoxy-D-manno-octulosonate cytidylyltransferase, EC 2.7.7.38
   CTP + KDO -> PPi + H+ + CMP-KDO  (cytosol)
   Genes: 1423781_._3_._peg_._189

superpathway of methylglyoxal degradation
1. D-lactate dehydrogenase, EC 1.1.-.-, 1.1.2.4, 1.1.5.-
   D-Lactate + Ubiquinone-8 -> Pyruvate + Ubiquinol-8  (cytosol)
   Genes: 1423781_._3_._peg_._204 or 1423781_._3_._peg_._205 or 1423781_._3_._peg_._858

Cyanoamino acid metabolism
1. (Z)-phenylacetaldehyde-oxime hydro-lyase, EC 4.99.1.7
   (Z)-Phenylacetaldehyde oxime <-> H2O + Benzyl cyanide  (cytosol)
   Genes: 1423781_._3_._peg_._1978 or 1423781_._3_._peg_._1979

Metabolism of xenobiotics by cytochrome P450
1. Trichloroethanol:NAD+ oxidoreductase, EC 1.1.1.1
   NADH + H+ + Chloral hydrate <-> H2O + NAD + Trichloroethanol  (cytosol)
   Genes: 1423781_._3_._peg_._1905 or 1423781_._3_._peg_._2150 or 1423781_._3_._peg_._2406 or 1423781_._3_._peg_._2407 or 1423781_._3_._peg_._2408 or 1423781_._3_._peg_._493

Glycerolipid metabolism
1. ATP:glycerol 3-phosphotransferase, EC 2.7.1.30
   ATP + Glycerol <-> ADP + H+ + Glycerol-3-phosphate  (cytosol)
   Genes: 1423781_._3_._peg_._363 or 1423781_._3_._peg_._364 or 1423781_._3_._peg_._365 or 1423781_._3_._peg_._366
2. Glycerol:NAD+ oxidoreductase, EC 1.1.1.-, 1.1.1.1, 1.1.1.21
   NAD + Glycerol <-> NADH + H+ + D-Glyceraldehyde  (cytosol)
   Genes: 1423781_._3_._peg_._1905 or 1423781_._3_._peg_._2150 or 1423781_._3_._peg_._2406 or 1423781_._3_._peg_._2407 or 1423781_._3_._peg_._2408 or 1423781_._3_._peg_._493

Ascorbate and aldarate metabolism
1. rxn07493, EC 2.7.7.-, 2.7.7.69
   Phosphate + H+ + GDP-L-galactose <-> GDP + L-Galactose 1-phosphate  (cytosol)
   Genes: 1423781_._3_._peg_._47

Glycosphingolipid biosynthesis - ganglio series
1. CMP-N-acetylneuraminate:alpha-N-acetylneuraminyl-2,3-beta-D-galactoside alpha-2,8-N-acetylneuraminyltransferase, EC 2.4.99.8
   CMP-N-acetylneuraminate + GM3 <-> CMP + H+ + GD3  (cytosol)
   Genes: 1423781_._3_._peg_._432

Benzoate degradation
1. 4-Carboxymuconolactone carboxy-lyase, EC 4.1.1.44
   H+ + 4-Carboxymuconolactone -> CO2 + 3-oxoadipate-enol-lactone  (cytosol)
   Genes: 1423781_._3_._peg_._2053

L-lysine biosynthesis V
1. rxn04658, EC 1.2.1.-
   NADPH + H+ + N2-Acetyl-L-aminoadipyl-delta-phosphate -> NADP + Phosphate + N2-Acetyl-L-aminoadipate semialdehyde  (cytosol)
   Genes: 1423781_._3_._peg_._591

Sesquiterpenoid and triterpenoid biosynthesis
1. (2E,6E)-farnesyl-diphosphate lyase [(3E,6E)-alpha-farnesene-forming], EC 4.2.3.46
   Farnesyldiphosphate <-> PPi + H+ + alpha-Farnesene  (cytosol)
   Genes: 1423781_._3_._peg_._2098

Drug metabolism - other enzymes
1. 5-fluorouridine monophosphate:diphosphate phospho-alpha-D-ribosyl-transferase, EC 2.4.2.10
   PRPP + 5-FU <-> PPi + 5-Fluorouridine monophosphate  (cytosol)
   Genes: 1423781_._3_._peg_._1490 or 1423781_._3_._peg_._1491 or 1423781_._3_._peg_._1492 or 1423781_._3_._peg_._1493
2. 5'-deoxy-5-fluorocytidine aminohydrolase, EC 3.5.4.5
   H2O + H+ + 5'-Deoxy-5-fluorocytidine <-> NH3 + Doxifluridine  (cytosol)
   Genes: 1423781_._3_._peg_._435

C5-Branched dibasic acid metabolism
1. methyloxaloacetate carboxy-lyase (2-oxobutanoate-forming), EC 4.1.1.3
   CO2 + 2-Oxobutyrate <-> H+ + Methyloxaloacetate  (cytosol)
   Genes: 1423781_._3_._peg_._353

Tyrosine metabolism
1. 3,4-Dihydroxyphenylethyleneglycol:NAD+ oxidoreductase, EC 1.1.1.1
   NAD + 3,4-Dihydroxyphenylethyleneglycol <-> NADH + H+ + 3,4-Dihydroxymandelaldehyde  (cytosol)
   Genes: 1423781_._3_._peg_._1905 or 1423781_._3_._peg_._2150 or 1423781_._3_._peg_._2406 or 1423781_._3_._peg_._2407 or 1423781_._3_._peg_._2408 or 1423781_._3_._peg_._493

sedoheptulose bisphosphate bypass
1. ATP:Sedoheptulose 7-phosphate 1-phosphotransferase, EC 2.7.1.11
   ATP + Sedoheptulose7-phosphate <-> ADP + H+ + Sedoheptulose 1,7-bisphosphate  (cytosol)
   Genes: 1423781_._3_._peg_._1474 or 1423781_._3_._peg_._1475 or 1423781_._3_._peg_._918 or 1423781_._3_._peg_._919 or 1423781_._3_._peg_._920

pyruvate fermentation to ethanol II
1. pyruvate carboxy-lyase (acetaldehyde-forming), EC 4.1.1.1
   Pyruvate + H+ <-> CO2 + Acetaldehyde  (cytosol)
   Genes: 1423781_._3_._peg_._1530 or 1423781_._3_._peg_._1530

pentose phosphate pathway (oxidative branch) I
1. D-glucose-6-phosphate:NADP+ 1-oxidoreductase, EC 1.1.1.363, 1.1.1.49
   NADP + D-glucose-6-phosphate <-> NADPH + H+ + 6-phospho-D-glucono-1-5-lactone  (cytosol)
   Genes: 1423781_._3_._peg_._2369

L-leucine degradation I
1. 4-methyl-2-oxopentanoate:NAD+ oxidoreductase (CoA-mehtylpropanoylating), EC 1.2.1.25
   NAD + CoA + 4MOP -> NADH + CO2 + Isovaleryl-CoA  (cytosol)

glycine betaine biosynthesis IV (from glycine)
1. S-adenosyl-L-methionine:N,N-dimethylglycine N-methyltransferase, EC 2.1.1.-, 2.1.1.157, 2.1.1.161
   S-Adenosyl-homocysteine + H+ + BET -> S-Adenosyl-L-methionine + Dimethylglycine  (cytosol)
2. S-adenosyl-L-methionine:sarcosine N-methyltransferase, EC 2.1.1.-, 2.1.1.156, 2.1.1.157
   S-Adenosyl-homocysteine + H+ + Dimethylglycine -> S-Adenosyl-L-methionine + Sarcosine  (cytosol)

enterobacterial common antigen biosynthesis
1. UDP-N-acetyl-D-glucosamine:undecaprenyl-phosphate N-acetyl-D-glucosamine phosphotransferase, EC 2.7.8.33
   UDP-N-acetylglucosamine + Undecaprenylphosphate -> UMP + Undecaprenyl diphospho N-acetyl-glucosamine  (cytosol)

L-isoleucine degradation I
1. (S)-3-methyl-2-oxopentanoate:NAD+ 2-oxidoreductase (CoA-methylbutanoylating), EC 1.2.1.-, 1.2.1.25
   NAD + CoA + 3MOP -> NADH + CO2 + 2-Methylbutyryl-CoA  (cytosol)